KBase model GCF_000008185.1: Galactose metabolism
Organism: Treponema denticola ATCC 35405
6 reactions and 6 genes.
The model file names no subsystems; reactions are grouped by the subsystem or pathway that their identifiers have in BiGG, VMH, KEGG or MetaCyc, so a group may be only a fragment of its pathway.

1. UDPglucose 4-epimerase (rxn00214_c0), EC 5.1.3.2
   UDP-glucose <=> UDP-galactose  (cytosol)
   Genes: galE and TDE_RS06890

2. a-galactosidase (stachyose) (rxn02596_c0), EC 3.2.1.22
   H2O + Stachyose => Galactose + Melitose  (cytosol)
   Genes: TDE_RS06955

3. melibiose galactohydrolase (rxn00817_c0), EC 3.2.1.22
   H2O + Melibiose <=> D-Glucose + Galactose  (cytosol)
   Genes: TDE_RS06955

4. ATP:D-galactose 1-phosphotransferase (rxn00808_c0), EC 2.7.1.6
   ATP + Galactose <=> ADP + H+ + D-Galactose 1-phosphate  (cytosol)
   Genes: TDE_RS10460 and TDE_RS02205 and TDE_RS10850

5. Raffinose galactohydrolase (rxn00818_c0), EC 3.2.1.22
   H2O + Melitose => Sucrose + Galactose  (cytosol)
   Genes: TDE_RS06955

6. rxn03838 (rxn03838_c0), EC 3.2.1.22
   H2O + Manninotriose => Galactose + Melibiose  (cytosol)
   Genes: TDE_RS06955